Alanine, aspartate and glutamate metabolism in an organism or community that the file does not name
Subsystem of Model Exported from COBRA Toolbox (emilpaulitz/PCM), a genome-scale metabolic model of an organism or community that the file does not name. It holds 39 reactions and 17 genes.

reaction | equation | compartment | EC | gene rule | PMID
R01083_EXP_1: N6-(1,2-dicarboxyethyl)AMP AMP-lyase (fumarate-forming) | adenylo-succinate + 1.83548 prot_G00160 => Adenosine 5-monophosphate + Fumarate | chloroplast | 4.3.2.2 | ATws_4_1G41570 | -
R01086_REV: 2-(Nomega-L-arginino)succinate arginine-lyase (fumarate-forming) (reversible) | L-Arginine + 2 H+, proton + Fumarate + 0.00456731 prot_G01353 => N-(L-Arginino)succinate | chloroplast | 4.3.2.1 | ATws_4_5G19130 | -
R01086: 2-(Nomega-L-arginino)succinate arginine-lyase (fumarate-forming) | N-(L-Arginino)succinate + 0.00456731 prot_G01353 => L-Arginine + 2 H+, proton + Fumarate | chloroplast | 4.3.2.1 | ATws_4_5G19130 | -
R00093: L-glutamate:NAD+ oxidoreductase (transaminating) | Nicotinamide adenine dinucleotide - reduced + alpha-Ketoglutarate, 2-Oxoglutarate + Glutamine + H+, proton + 0.801448 prot_G01415 => 2 Glutamate + Nicotinamide adenine dinucleotide | chloroplast | 1.4.1.14 | ATws_4_5G52030 | -
R00243: L-glutamate:NAD+ oxidoreductase (deaminating) | H2O, water + Glutamate + Nicotinamide adenine dinucleotide + 0.414779 prot_Q9LV03 => Nicotinamide adenine dinucleotide - reduced + alpha-Ketoglutarate, 2-Oxoglutarate + H+, proton + Ammonia | chloroplast | 1.4.1.14, 1.4.1.2, 1.4.1.3 | At5g53460 | -
R00114: L-glutamate:NADP+ oxidoreductase (transaminating) | Nicotinamide adenine dinucleotide phosphate - reduced + alpha-Ketoglutarate, 2-Oxoglutarate + Glutamine + H+, proton + 1.33894 prot_G01415 => Nicotinamide adenine dinucleotide phosphate + 2 Glutamate | chloroplast | 1.4.1.13 | ATws_4_5G52030 | -
R00248: L-glutamate:NADP+ oxidoreductase (deaminating) | H2O, water + Nicotinamide adenine dinucleotide phosphate + Glutamate + 0.447296 prot_standard => Nicotinamide adenine dinucleotide phosphate - reduced + alpha-Ketoglutarate, 2-Oxoglutarate + H+, proton + Ammonia | chloroplast | 1.4.1.13, 1.4.1.3, 1.4.1.4 | - | -
R00243_REV: L-glutamate:NAD+ oxidoreductase (deaminating) (reversible) | Nicotinamide adenine dinucleotide - reduced + alpha-Ketoglutarate, 2-Oxoglutarate + H+, proton + Ammonia + 0.168154 prot_Q9LV03 => H2O, water + Glutamate + Nicotinamide adenine dinucleotide | chloroplast | 1.4.1.14, 1.4.1.2, 1.4.1.3 | At5g53460 | -
R00149: carbon-dioxide:ammonia ligase (ADP-forming,carbamate-phosphorylating) | H2O, water + 2 Adenosine 5-triphosphate + CO2, carbon dioxide + Ammonia + 6.30003 prot_Q42601 => 2 Adenosine 5-diphosphate + Orthophosphate + 3 H+, proton + Carbamoyl phosphate | chloroplast | 6.3.4.16 | At1g29900 | -
R00248_REV: L-glutamate:NADP+ oxidoreductase (deaminating) (reversible) | Nicotinamide adenine dinucleotide phosphate - reduced + alpha-Ketoglutarate, 2-Oxoglutarate + H+, proton + Ammonia + 0.447296 prot_standard => H2O, water + Nicotinamide adenine dinucleotide phosphate + Glutamate | chloroplast | 1.4.1.13, 1.4.1.3, 1.4.1.4 | - | -
R00256_EXP_1: L-glutamine amidohydrolase | H2O, water + Glutamine + 2.94335 prot_G00615 => Glutamate + Ammonia | chloroplast | 1.4.7.1, 2.6.1.85, 6.3.4.2, 6.3.5.5 | ATws_4_2G27940 | -
R00261: L-glutamate 1-carboxy-lyase (4-aminobutanoate-forming) | Glutamate + H+, proton + 0.447296 prot_standard => 4-Aminobutanoate + CO2, carbon dioxide | chloroplast | 4.1.1.15 | - | -
R01648: 4-aminobutanoate:2-oxoglutarate aminotransferase | alpha-Ketoglutarate, 2-Oxoglutarate + H+, proton + 4-Aminobutanoate + 0.447296 prot_standard => Glutamate + Succinate semialdehyde | chloroplast | 2.6.1.19 | - | -
R00355_REV_EXP_1: L-Aspartate:2-oxoglutarate aminotransferase (reversible) | Glutamate + Oxaloacetate + 0.0205236 prot_G00508 => alpha-Ketoglutarate, 2-Oxoglutarate + Aspartate | chloroplast | 2.6.1.1 | ATws_4_2G21940 | -
R00355_EXP_1: L-Aspartate:2-oxoglutarate aminotransferase | alpha-Ketoglutarate, 2-Oxoglutarate + Aspartate + 0.0205236 prot_G00508 => Glutamate + Oxaloacetate | chloroplast | 2.6.1.1 | ATws_4_2G21940 | -
R00355_REV_EXP_2: L-Aspartate:2-oxoglutarate aminotransferase (reversible) | Glutamate + Oxaloacetate + 0.0206248 prot_G01135 => alpha-Ketoglutarate, 2-Oxoglutarate + Aspartate | chloroplast | 2.6.1.1 | ATws_4_4G39230 | -
R00355_EXP_2: L-Aspartate:2-oxoglutarate aminotransferase | alpha-Ketoglutarate, 2-Oxoglutarate + Aspartate + 0.0206248 prot_G01135 => Glutamate + Oxaloacetate | chloroplast | 2.6.1.1 | ATws_4_4G39230 | -
R01072_EXP_1: 5-phosphoribosylamine:diphosphate phospho-alpha-D-ribosyltransferase (glutamate-amidating) | Diphosphate, Pyrophosphate + Glutamate + 5-phospho-beta-D-ribosylaminium + 0.00689316 prot_G00621 => H2O, water + Glutamine + 5-Phosphoribosyl 1-pyrophosphate | chloroplast | 2.4.2.14 | ATws_4_2G16750 | -
R00256_EXP_2: L-glutamine amidohydrolase | H2O, water + Glutamine + 5.08203 prot_G00581 => Glutamate + Ammonia | chloroplast | 1.4.7.1, 2.6.1.85, 6.3.4.2, 6.3.5.5 | ATws_4_2G39800 | -
R01072_EXP_2: 5-phosphoribosylamine:diphosphate phospho-alpha-D-ribosyltransferase (glutamate-amidating) | Diphosphate, Pyrophosphate + Glutamate + 5-phospho-beta-D-ribosylaminium + 0.00680836 prot_G00982 => H2O, water + Glutamine + 5-Phosphoribosyl 1-pyrophosphate | chloroplast | 2.4.2.14 | ATws_4_4G42060 | -
R00256_EXP_3: L-glutamine amidohydrolase | H2O, water + Glutamine + 5.05549 prot_G01234 => Glutamate + Ammonia | chloroplast | 1.4.7.1, 2.6.1.85, 6.3.4.2, 6.3.5.5 | ATws_4_5G13010 | -
R01072_EXP_3: 5-phosphoribosylamine:diphosphate phospho-alpha-D-ribosyltransferase (glutamate-amidating) | Diphosphate, Pyrophosphate + Glutamate + 5-phospho-beta-D-ribosylaminium + 0.00647583 prot_G00947 => H2O, water + Glutamine + 5-Phosphoribosyl 1-pyrophosphate | chloroplast | 2.4.2.14 | ATws_4_4G46060 | -
R00256_EXP_4: L-glutamine amidohydrolase | H2O, water + Glutamine + 6.9261 prot_G01415 => Glutamate + Ammonia | chloroplast | 1.4.7.1, 2.6.1.85, 6.3.4.2, 6.3.5.5 | ATws_4_5G52030 | -
R01648_REV: 4-aminobutanoate:2-oxoglutarate aminotransferase (reversible) | Glutamate + Succinate semialdehyde + 0.447296 prot_standard => alpha-Ketoglutarate, 2-Oxoglutarate + H+, proton + 4-Aminobutanoate | chloroplast | 2.6.1.19 | - | -
R00269: 2-oxoglutaramate amidohydrolase | H2O, water + 2-Oxoglutaramate + 0.0577463 prot_Q8RUF8 => alpha-Ketoglutarate, 2-Oxoglutarate + H+, proton + Ammonia | chloroplast | 3.5.1.111, 3.5.1.3 | At5g12040 | -
R00348: 2-oxosuccinamate amidohydrolase | H2O, water + 2-Oxosuccinamate + 9.74155 prot_Q8RUF8 => Oxaloacetate + H+, proton + Ammonia | chloroplast | 3.5.1.3 | At5g12040 | -
R00400_EXP_1: Asp aminotransferase | Oxaloacetate + L-Alanine + 0.0917267 prot_G00508 => Pyruvate + Aspartate | chloroplast | 2.6.1.12 | ATws_4_2G21940 | -
R00400_REV_EXP_1: Asp aminotransferase (reversible) | Pyruvate + Aspartate + 0.16866 prot_G00508 => Oxaloacetate + L-Alanine | chloroplast | 2.6.1.12 | ATws_4_2G21940 | -
R00400_EXP_2: Asp aminotransferase | Oxaloacetate + L-Alanine + 0.00607673 prot_G01135 => Pyruvate + Aspartate | chloroplast | 2.6.1.12 | ATws_4_4G39230 | -
R00400_REV_EXP_2: Asp aminotransferase (reversible) | Pyruvate + Aspartate + 0.0139394 prot_G01135 => Oxaloacetate + L-Alanine | chloroplast | 2.6.1.12 | ATws_4_4G39230 | -
R00357: L-Aspartic acid:oxygen oxidoreductase (deaminating) | H2O, water + O2, oxygen + Aspartate + 1.56284 prot_G01419 => Hydrogen peroxide + Oxaloacetate + Ammonia | chloroplast | 1.4.3.16 | ATws_4_5G22510 | -
R00578: L-aspartate:L-glutamine amido-ligase (AMP-forming) | H2O, water + Adenosine 5-triphosphate + Aspartate + Glutamine + 0.447296 prot_standard => Adenosine 5-monophosphate + Diphosphate, Pyrophosphate + Glutamate + H+, proton + L-Asparagine | chloroplast | 6.3.5.4 | - | -
R00485: L-asparagine amidohydrolase | H2O, water + L-Asparagine + 0.447296 prot_standard => Aspartate + Ammonia | chloroplast | 3.5.1.1, 3.5.1.38, 3.5.5.4 | - | -
R01954: L-Citrulline:L-aspartate ligase (AMP-forming) | Adenosine 5-triphosphate + Aspartate + L-Citrulline + 0.723346 prot_G01098 => Adenosine 5-monophosphate + Diphosphate, Pyrophosphate + N-(L-Arginino)succinate | chloroplast | 6.3.4.5 | ATws_4_4G32010 | -
R00713: succinate-semialdehyde:NAD+ oxidoreductase | H2O, water + Succinate semialdehyde + Nicotinamide adenine dinucleotide + 0.447296 prot_standard => Nicotinamide adenine dinucleotide - reduced + Succinate + H+, proton | chloroplast | 1.2.1.16, 1.2.1.24 | - | -
R01072_REV_EXP_1: 5-phosphoribosylamine:diphosphate phospho-alpha-D-ribosyltransferase (glutamate-amidating) (reversible) | H2O, water + Glutamine + 5-Phosphoribosyl 1-pyrophosphate + 0.00689316 prot_G00621 => Diphosphate, Pyrophosphate + Glutamate + 5-phospho-beta-D-ribosylaminium | chloroplast | 2.4.2.14 | ATws_4_2G16750 | -
R01072_REV_EXP_2: 5-phosphoribosylamine:diphosphate phospho-alpha-D-ribosyltransferase (glutamate-amidating) (reversible) | H2O, water + Glutamine + 5-Phosphoribosyl 1-pyrophosphate + 0.00680836 prot_G00982 => Diphosphate, Pyrophosphate + Glutamate + 5-phospho-beta-D-ribosylaminium | chloroplast | 2.4.2.14 | ATws_4_4G42060 | -
R01072_REV_EXP_3: 5-phosphoribosylamine:diphosphate phospho-alpha-D-ribosyltransferase (glutamate-amidating) (reversible) | H2O, water + Glutamine + 5-Phosphoribosyl 1-pyrophosphate + 0.00647583 prot_G00947 => Diphosphate, Pyrophosphate + Glutamate + 5-phospho-beta-D-ribosylaminium | chloroplast | 2.4.2.14 | ATws_4_4G46060 | -
R01083_EXP_2: N6-(1,2-dicarboxyethyl)AMP AMP-lyase (fumarate-forming) | adenylo-succinate + 1.82807 prot_G01092 => Adenosine 5-monophosphate + Fumarate | chloroplast | 4.3.2.2 | ATws_4_4G26000 | -